One subsystem of SRR9275519.asm1 (Gibbons-Lab/2021_microbiome_course_data), a genome-scale metabolic model of an organism or community that the file does not name: 41 reactions and 24 genes.
The model file names no subsystems; reactions are grouped by the subsystem or pathway that their identifiers have in BiGG, VMH, KEGG or MetaCyc, so a group may be only a fragment of its pathway.

1. 2-Acetolactate methylmutase
   (S)-2-Acetolactate -> 2-Oxo-3-hydroxyisovalerate  (cytosol)
   Genes: k141_25_91

2. (R)-2,3-Dihydroxy-3-methylbutanoate:NADP+ oxidoreductase
   (R)-2,3-Dihydroxy-3-methylbutanoate + NADP+ <-> 2-Oxo-3-hydroxyisovalerate + H+ + NADPH  (cytosol)
   Genes: k141_25_91

3. 2 methylbutanal dehydrogenase acid forming
   2 methylbutyraldehyde + H2O + NAD+ <-> 2 methyl butanoic acid + 2 H+ + NADH  (cytosol)

4. Acetolactate synthase, EC 2.2.1.6
   (S)-2-Acetolactate + Thiamine diphosphate <-> Hydroxy ethyl Thiamin diphosphate + Pyruvate  (cytosol)
   Genes: k141_45_308

5. O3-Acetyl-L-serine acetate-lyase (adding hydrogen sulfide)
   O-Acetyl-L-serine + Reduced thioredoxin + Thiosulfate -> Acetate + L-Cysteine + Sulfite + Oxidized thioredoxin + H+  (cytosol)
   Genes: k141_45_41

6. Aspartate transaminase
   2-Oxoglutarate + L-Cysteine -> L-Glutamate + Mercaptopyruvate  (cytosol)
   Genes: k141_45_284

7. Aminopeptidase
   Ala L glu L + H2O <-> L-Alanine + L-Glutamate  (cytosol)
   Genes: k141_26_119

8. L-alanine dehydrogenase, EC 1.4.1.1
   L-Alanine + H2O + NAD+ -> H+ + NADH + Ammonium + Pyruvate  (cytosol)
   Genes: k141_46_89
   Rhea 18405, 18406; KEGG R00396; MetaNetX MNXR95687

9. Aminopeptidase
   Ala L asp L + H2O <-> L-Alanine + L-Aspartate  (cytosol)
   Genes: k141_26_119

10. Aminopeptidase
   H2O + H+ + Met L ala L C8H16N2O3S <-> L-Alanine + L-Methionine  (cytosol)
   Genes: k141_26_119

11. Aminopeptidase
   Gly asp L + H2O <-> L-Aspartate + Glycine  (cytosol)
   Genes: k141_26_119

12. Argininosuccinate synthase, reversible
   L-Aspartate + ATP + L-Citrulline -> AMP + N(omega)-(L-Arginino)succinate + Diphosphate + H+  (cytosol)
   Genes: k141_31_197

13. Aminopeptidase
   Gly asn L + H2O <-> L-Asparagine + Glycine  (cytosol)
   Genes: k141_26_119

14. Aminopeptidase
   Gly glu L + H2O <-> L-Glutamate + Glycine  (cytosol)
   Genes: k141_26_119

15. Ornithine transacetylase, EC 2.3.1.35
   N2-Acetyl-L-ornithine + L-Glutamate <-> N-Acetyl-L-glutamate + Ornithine  (cytosol)
   Genes: k141_31_202
   Rhea 15349, 15350; KEGG R02282; MetaNetX MNXR102221

16. Ornithine carbamoyltransferase
   Carbamoyl phosphate + Ornithine <-> L-Citrulline + H+ + Phosphate  (cytosol)
   Genes: k141_31_199

17. Aminopeptidase
   Gly pro L C7H12N2O3 + H2O -> Glycine + H+ + L-Proline  (cytosol)
   Genes: k141_26_119

18. Aminopeptidase
   H2O + Proline-histidine-glutamine tripeptide -> L-Glutamate + L-Histidine + L-Proline  (cytosol)
   Genes: k141_26_119

19. Aminopeptidase
   H2O + Serine-glutamine-glycine tripeptide -> L-Glutamate + Glycine + L-Serine  (cytosol)
   Genes: k141_26_119

20. Carbamoyl-phosphate synthase (glutamine-hydrolysing)
   2 ATP + L-Glutamine + H2O + Bicarbonate -> 2 ADP + Carbamoyl phosphate + L-Glutamate + 2 H+ + Phosphate  (cytosol)
   Genes: k141_20_7 and k141_20_8

21. Chorismate synthase
   5-O-(1-Carboxyvinyl)-3-phosphoshikimate -> Chorismate + Phosphate  (cytosol)
   Genes: k141_46_110

22. Cystathionine gamma-lyase
   O-Acetyl-L-serine + L-Homocysteine -> Acetate + L-Cystathionine + H+  (cytosol)
   Genes: k141_45_40

23. 3-dehydroquinate synthase
   2-Dehydro-3-deoxy-D-arabino-heptonate 7-phosphate -> 3-Dehydroquinate + Phosphate  (cytosol)
   Genes: k141_46_109

24. Homoserine kinase
   ATP + L-Homoserine -> ADP + O-Phospho-L-homoserine + H+  (cytosol)
   Genes: k141_39_83

25. 3-isopropylmalate dehydrogenase
   3-Carboxy-2-hydroxy-4-methylpentanoate + NAD+ -> (2S)-2-isopropyl-3-oxosuccinate + H+ + NADH  (cytosol)
   Genes: k141_7_6

26. (2S)-2-isopropyl-3-oxosuccinate decarboxylation (spontaneous)
   (2S)-2-isopropyl-3-oxosuccinate + H+ -> 4-Methyl-2-oxopentanoate + CO2  (cytosol)

27. L-Histidinol NAD oxidoreductase
   L-Histidinol + NAD+ -> H+ + L-Histidinal + NADH  (cytosol)
   Genes: k141_26_71

28. L-Histidinal NAD oxidoreductase
   H2O + L-Histidinal + NAD+ -> 2 H+ + L-Histidine + NADH  (cytosol)
   Genes: k141_26_71

29. 5-methyltetrahydropteroyltriglutamate methyltransferase
   S-Adenosyl-L-homocysteine + H+ + 5 Methyltetrahydropteroyltri L glutamate C25H36N8O12 <-> S-Adenosyl-L-methionine + Tetrahydropteroyltri L glutamate C24H34N8O12  (cytosol)
   Genes: k141_46_55

30. Pyridoxal-5-phosphate synthase
   Glyceraldehyde 3-phosphate + L-Glutamine + Alpha-D-Ribose 5-phosphate -> L-Glutamate + 3 H2O + H+ + Phosphate + Pyridoxal 5'-phosphate  (cytosol)
   Genes: k141_39_91 and k141_39_92
   MetaNetX MNXR103011

31. Pyridoxal-5-phosphate synthase
   Glyceraldehyde 3-phosphate + L-Glutamine + D-Ribulose 5-phosphate -> L-Glutamate + 3 H2O + H+ + Phosphate + Pyridoxal 5'-phosphate  (cytosol)
   Genes: k141_39_91 and k141_39_92

32. Phosphoribosyl-ATP pyrophosphatase
   H2O + 1-(5-Phosphoribosyl)-ATP -> Diphosphate + 1-(5-Phosphoribosyl)-AMP + H+  (cytosol)
   Genes: k141_46_24

33. 2 oxobutanoyl coa phosphotransacetylation
   2-Methylbutanoyl-CoA + Phosphate -> 2 methylbutanoyl p + CoA  (cytosol)
   Genes: k141_46_127

34. 2 methylbutanoyl p acyl kinase
   2 methylbutanoyl p + ADP -> 2 methyl butanoic acid + ATP  (cytosol)
   Genes: k141_46_126

35. Isovaleryl coa phosphotransacetylation
   Isovaleryl-CoA + Phosphate -> CoA + Isovaleryl phosphate  (cytosol)
   Genes: k141_46_127

36. Isovaleryl p acyl kinase
   ADP + Isovaleryl phosphate -> 3 methylbutanoic acid + ATP  (cytosol)
   Genes: k141_46_126

37. Isobutyryl phosphotransacetylase
   Isobutyryl-CoA + Phosphate -> CoA + Isobutyryl phosphate  (cytosol)
   Genes: k141_46_127

38. Isobutyryl p acyl kinase
   ADP + Isobutyryl phosphate -> 2 methylpropanoic acid + ATP  (cytosol)
   Genes: k141_46_126

39. 2 methylpropanoic acid transport H symport
   2 methylpropanoic acid [cytosol] + H+ [cytosol] <-> 2 methylpropanoic acid [extracellular space] + H+ [extracellular space]

40. Phospho-threonine phosphatase
   H2O + L-Threonine O-3-phosphate <-> Phosphate + L-Threonine  (cytosol)
   Genes: k141_25_134

41. Phenylpyruvate oxidation chemical
   O2 + Phenylpyruvate -> Benzaldehyde + H+ + Oxalate  (cytosol)

Genes: k141_25_91, k141_46_126, k141_45_308, k141_45_41, k141_46_89, k141_26_119, k141_31_197, k141_45_284, k141_20_7, k141_20_8, k141_46_110, k141_45_40, k141_46_109, k141_39_83, k141_7_6, k141_26_71, k141_46_55, k141_31_199, k141_31_202, k141_39_91, k141_39_92, k141_46_24, k141_46_127, k141_25_134

Subsystem: Amino Acid Metabolism